C4-dicarboxylic acid cycle, NAD - malic enzyme type in an organism or community that the file does not name
Subsystem of kegg_model (ArnaudBelcour/kegg2bipartitegraph), a genome-scale metabolic model of an organism or community that the file does not name. It holds 6 reactions and 16 genes.

1. (S)-malate:NAD+ oxidoreductase (decarboxylating)
   (S)-Malate + NAD+ => Pyruvate + CO2 + NADH + H+  (cytosol)
   Genes: K00027 or K00028

2. ATP:pyruvate,phosphate phosphotransferase
   ATP + Pyruvate + Orthophosphate => AMP + Phosphoenolpyruvate + Diphosphate  (cytosol)
   Genes: K01006

3. (S)-malate:NAD+ oxidoreductase
   (S)-Malate + NAD+ => Oxaloacetate + NADH + H+  (cytosol)
   Genes: K00024 or K00025 or K00026

4. phosphate:oxaloacetate carboxy-lyase (adding phosphate;phosphoenolpyruvate-forming)
   Orthophosphate + Oxaloacetate => H2O + Phosphoenolpyruvate + CO2  (cytosol)
   Genes: K01595

5. L-aspartate:2-oxoglutarate aminotransferase
   L-Aspartate + 2-Oxoglutarate => Oxaloacetate + L-Glutamate  (cytosol)
   Genes: K00811 or K00812 or K00813 or K11358 or K14454 or K14455

6. L-alanine:2-oxoglutarate aminotransferase
   L-Alanine + 2-Oxoglutarate => Pyruvate + L-Glutamate  (cytosol)
   Genes: K00814 or K14260 or K14272